One subsystem of Microcystis_aeruginosa_PCC_9717_net_KBase_model (jackmeersman/ComputationalBiologyResearch), a genome-scale metabolic model of Microcystis aeruginosa PCC 9717: 17 reactions and 19 genes.
The model file names no subsystems; reactions are grouped by the subsystem or pathway that their identifiers have in BiGG, VMH, KEGG or MetaCyc, so a group may be only a fragment of its pathway.

reaction | equation | compartment | EC | gene rule | PMID
rxn04673 | 1-4-Dihydroxy-2-naphthoate + Phytyl diphosphate => CO2 + PPi + 2 H+ + Demethylphylloquinone | cytosol_0 | 2.5.1.- | kb|g.24957.CDS.5727 | -
rxn04674 | S-Adenosyl-L-methionine + Demethylphylloquinone => S-Adenosyl-homocysteine + H+ + Vitamin K1 | cytosol_0 | 2.1.1.163 | ((kb|g.24957.CDS.4850)) or ((kb|g.24957.CDS.4850)) | -
rxn03397_c0 | S-Adenosyl-L-methionine + 2-Octaprenyl-6-methoxy-1,4-benzoquinone => S-Adenosyl-homocysteine + H+ + 2-Octaprenyl-3-methyl-6-methoxy-1,4-benzoquinone | cytosol_0 | 2.1.1.201 | kb|g.24957.CDS.4850 | -
2 Octaprenyl 3 methyl 6 methoxy 1 4 benzoquinone NADPH2 oxygen oxidoreductase | 2-Octaprenyl-3-methyl-6-methoxy-1,4-benzoquinone + H+ + NADPH + O2 => NADP + 2-Octaprenyl-3-methyl-5-hydroxy-6-methoxy-1,4-benzoquinone + H2O | cytosol_0 | 1.14.13.- | unknown gene | -
3-demethylubiquinone-9 3-o-methyltransferase | S-Adenosyl-L-methionine + 2-Octaprenyl-3-methyl-5-hydroxy-6-methoxy-1,4-benzoquinone => S-Adenosyl-homocysteine + Ubiquinone-8 + H+ | cytosol_0 | 2.1.1.64 | unknown gene | -
L-Tyrosine:2-oxoglutarate aminotransferase | 2-Oxoglutarate + L-Tyrosine <=> L-Glutamate + p-hydroxyphenylpyruvate | cytosol_0 | 2.6.1.1, 2.6.1.5, 2.6.1.57 | ((kb|g.24957.CDS.167 or kb|g.24957.CDS.3065 or kb|g.24957.CDS.449 or kb|g.24957.CDS.2090 or kb|g.24957.CDS.189)) or ((kb|g.24957.CDS.5107)) | -
4 Hydroxyphenylpyruvate oxygen oxidoreductase hydroxylating decarboxylating | O2 + p-hydroxyphenylpyruvate <=> CO2 + Homogentisate | cytosol_0 | 1.13.11.27 | ((kb|g.24957.CDS.303)) or ((kb|g.24957.CDS.303)) | -
Chorismate hydroxymutase | Chorismate <=> Isochorismate | cytosol_0 | 5.4.4.2, 5.4.99.6 | ((kb|g.24957.CDS.2265)) or ((kb|g.24957.CDS.2265)) or ((kb|g.24957.CDS.2265)) | -
2 succinyl 5 enolpyruvyl 6 hydroxy 3 cyclohexene 1 carboxylate synthase | 2-Oxoglutarate + H+ + Isochorismate => CO2 + 2-Succinyl-5-enolpyruvyl-6-hydroxy-3-cyclohexene-1-carboxylate | cytosol_0 | 2.2.1.9 | kb|g.24957.CDS.2834 | -
2-succinyl-6-hydroxy-2,4-cyclohexadiene-1-carboxylate synthase | 2-Succinyl-5-enolpyruvyl-6-hydroxy-3-cyclohexene-1-carboxylate => SHCHC + Pyruvate | cytosol_0 | 4.2.99.20 | unknown gene | -
1R 6R 6 hydroxy 2 succinylcyclohexa 2 4 diene 1 carboxylate hydrolyase 2 succinylbenzoate forming | SHCHC => H2O + Succinylbenzoate | cytosol_0 | 4.2.1.113 | kb|g.24957.CDS.3051 | -
O-Succinylbenzoate:CoA ligase (AMP-forming) | CoA + ATP + Succinylbenzoate => H+ + Succinylbenzoyl-CoA + AMP + PPi | cytosol_0 | 6.2.1.26 | unknown gene | -
4 2 carboxyphenyl 4 oxobutanoyl CoA dehydratase cyclizing | H+ + Succinylbenzoyl-CoA => H2O + 1,4-Dihydroxy-2-naphthoyl-CoA | cytosol_0 | 4.1.3.36 | kb|g.24957.CDS.5119 | -
all trans octaprenyl diphosphate 4 hydroxybenzoate 3 octaprenyltransferase | Farnesylfarnesylgeraniol + 4-Hydroxybenzoate => H+ + 3-Octaprenyl-4-hydroxybenzoate + PPi | cytosol_0 | 2.5.1.-, 2.5.1.39 | unknown gene | -
3 octaprenyl 4 hydroxybenzoate carboxy lyase | H+ + 3-Octaprenyl-4-hydroxybenzoate => CO2 + 2-Octaprenylphenol | cytosol_0 | 4.1.1.- | ((kb|g.24957.CDS.4455)) or ((kb|g.24957.CDS.1429)) | -
rxn03394 | NADPH + O2 + H+ + 2-Octaprenylphenol => H2O + NADP + 2-Octaprenyl-6-hydroxyphenol | cytosol_0 | 1.14.13.- | kb|g.24957.CDS.2019 or kb|g.24957.CDS.4283 or kb|g.24957.CDS.2806 or kb|g.24957.CDS.2216 | -
S adenosyl L methionine 3 all trans octaprenylbenzene 1 2 diol 2 O methyltransferase | 2-Octaprenyl-6-hydroxyphenol + S-Adenosyl-L-methionine => H+ + 2-Octaprenyl-6-methoxyphenol + S-Adenosyl-homocysteine | cytosol_0 | 2.1.1.222 | unknown gene | -

Subsystem: Ubiquinone and other terpenoid-quinone biosynthesis